eciCG875_repaired (xueliang20/MPECMM): Transport, Inner Membrane (part 2 of 2)
Organism: Corynebacterium glutamicum ATCC 13032
222 reactions.
The model file names no subsystems; reactions are grouped by the subsystem or pathway that their identifiers have in BiGG, VMH, KEGG or MetaCyc, so a group may be only a fragment of its pathway.

reaction | equation | compartment | EC | gene rule | PMID
Phosphatidylglycerophosphate transport via ABC system (n-C14:0, periplasm) | Phosphatidylglycerophosphate (ditetradecanoyl, n-C14:0) [cytosol] + ATP [cytosol] + H2O [cytosol] ⇌ Phosphate [cytosol] + ADP [cytosol] + H+ [cytosol] + Phosphatidylglycerophosphate (ditetradecanoyl, n-C14:0) [extracellular space] | several | - | - | -
Phosphatidylglycerophosphate transport via ABC system (n-C14:1, periplasm) | Phosphatidylglycerophosphate (ditetradec-7-enoyl, n-C14:1) [cytosol] + ATP [cytosol] + H2O [cytosol] ⇌ Phosphate [cytosol] + ADP [cytosol] + H+ [cytosol] + Phosphatidylglycerophosphate (ditetradec-7-enoyl, n-C14:1) [extracellular space] | several | - | - | -
Phosphatidylglycerophosphate transport via ABC system (n-C16:1, periplasm) | Phosphatidylglycerophosphate (dihexadec-9-enoyl, n-C16:1) [cytosol] + ATP [cytosol] + H2O [cytosol] ⇌ Phosphate [cytosol] + ADP [cytosol] + H+ [cytosol] + Phosphatidylglycerophosphate (dihexadec-9-enoyl, n-C16:1) [extracellular space] | several | - | - | -
Phosphatidylglycerophosphate transport via ABC system (n-C18:0, periplasm) | Phosphatidylglycerophosphate (dioctadecanoyl, n-C18:0) [cytosol] + ATP [cytosol] + H2O [cytosol] ⇌ Phosphate [cytosol] + ADP [cytosol] + H+ [cytosol] + Phosphatidylglycerophosphate (dioctadecanoyl, n-C18:0) [extracellular space] | several | - | - | -
Phosphatidylglycerophosphate transport via ABC system (n-C18:1, periplasm) | Phosphatidylglycerophosphate (dioctadec-11-enoyl, n-C18:1) [cytosol] + ATP [cytosol] + H2O [cytosol] ⇌ Phosphate [cytosol] + ADP [cytosol] + H+ [cytosol] + Phosphatidylglycerophosphate (dioctadec-11-enoyl, n-C18:1) [extracellular space] | several | - | - | -
Protoheme transport via ABC system | ATP [cytosol] + H2O [cytosol] + Protoheme [cytosol] ⇌ H+ [cytosol] + ADP [cytosol] + Phosphate [cytosol] + Protoheme [extracellular space] | several | 3.6.3.41 | - | -
L-phenylalanine reversible transport via proton symport | H+ [extracellular space] + L-Phenylalanine [extracellular space] ⇌ H+ [cytosol] + L-Phenylalanine [cytosol] | several | - | - | -
Pantothenate sodium symporter | Sodium [extracellular space] + (R)-Pantothenate [extracellular space] ⇌ (R)-Pantothenate [cytosol] + Sodium [cytosol] | several | - | - | -
L-proline transport via ABC system | ATP [cytosol] + H2O [cytosol] + L-Proline [extracellular space] ⇌ H+ [cytosol] + ADP [cytosol] + Phosphate [cytosol] + L-Proline [cytosol] | several | - | - | -
Na+/Proline-L symporter | Sodium [extracellular space] + L-Proline [extracellular space] ⇌ L-Proline [cytosol] + Sodium [cytosol] | several | - | - | -
L-Prolinylglycine (Pro-Gly) transport via ABC system | ATP [cytosol] + H2O [cytosol] + L-Prolinylglycine [extracellular space] ⇌ H+ [cytosol] + ADP [cytosol] + Phosphate [cytosol] + L-Prolinylglycine [cytosol] | several | - | - | -
Putrescine transport in via proton symport | H+ [extracellular space] + Putrescine [extracellular space] ⇌ H+ [cytosol] + Putrescine [cytosol] | several | - | - | -
Putrescine/ornithine antiporter | Ornithine [cytosol] + Putrescine [extracellular space] ⇌ Ornithine [extracellular space] + Putrescine [cytosol] | several | - | - | -
Arginine/ornithine antiporter | Ornithine [cytosol] + L-Arginine [extracellular space] ⇌ L-Arginine [cytosol] + Ornithine [extracellular space] | several | - | - | -
L-arginine transport via ABC system | ATP [cytosol] + H2O [cytosol] + L-Arginine [extracellular space] ⇌ H+ [cytosol] + ADP [cytosol] + Phosphate [cytosol] + L-Arginine [cytosol] | several | 3.6.3.21 | - | -
L-arginine transport out via proton antiport (cytoplasm to periplasm) | H+ [extracellular space] + L-Arginine [cytosol] ⇌ H+ [cytosol] + L-Arginine [extracellular space] | several | - | - | -
Ornithine transport via ABC system | ATP [cytosol] + H2O [cytosol] + Ornithine [extracellular space] ⇌ H+ [cytosol] + ADP [cytosol] + Phosphate [cytosol] + Ornithine [cytosol] | several | 3.6.3.21 | - | -
Putrescine transport via ABC system | ATP [cytosol] + H2O [cytosol] + Putrescine [extracellular space] ⇌ ADP [cytosol] + H+ [cytosol] + Phosphate [cytosol] + Putrescine [cytosol] | several | 3.6.3.31 | - | -
Pyridoxal import | Pyridoxal [extracellular space] ⇌ Pyridoxal [cytosol] | several | - | - | -
Shikimate transport in via proton symport | H+ [extracellular space] + Shikimate [extracellular space] ⇌ H+ [cytosol] + Shikimate [cytosol] | several | - | - | -
Thiamine transport via ABC system | ATP [cytosol] + H2O [cytosol] + Thiamin [extracellular space] ⇌ Thiamin [cytosol] + Phosphate [cytosol] + ADP [cytosol] + H+ [cytosol] | several | - | - | -
L-tyrosine reversible transport via proton symport | H+ [extracellular space] + L-Tyrosine [extracellular space] ⇌ H+ [cytosol] + L-Tyrosine [cytosol] | several | - | - | -
Urea transport via facilitate diffusion | Urea [extracellular space] ⇌ Urea [cytosol] | several | - | - | -
L-valine transport via ABC system | ATP [cytosol] + H2O [cytosol] + L-Valine [extracellular space] ⇌ H+ [cytosol] + ADP [cytosol] + Phosphate [cytosol] + L-Valine [cytosol] | several | - | - | -
L-valine reversible transport via proton symport | H+ [extracellular space] + L-Valine [extracellular space] ⇌ H+ [cytosol] + L-Valine [cytosol] | several | - | - | -
Xanthine transport in via proton symport | H+ [extracellular space] + Xanthine [extracellular space] ⇌ H+ [cytosol] + Xanthine [cytosol] | several | - | - | -
Xanthine reversible transport | Xanthine [extracellular space] ⇌ Xanthine [cytosol] | several | - | - | -
Xanthosine transport via proton symport | H+ [extracellular space] + Xanthosine [extracellular space] ⇌ H+ [cytosol] + Xanthosine [cytosol] | several | - | - | -
D-xylose transport via ABC system | ATP [cytosol] + H2O [cytosol] + D-Xylose [extracellular space] ⇌ D-Xylose [cytosol] + H+ [cytosol] + ADP [cytosol] + Phosphate [cytosol] | several | - | - | -
Formate transport via proton symport (uptake only, periplasm) | H+ [extracellular space] + Formate [extracellular space] ⇌ H+ [cytosol] + Formate [cytosol] | several | - | - | -
1,2 diacylglycerol transport via flipping (periplasm to cytoplasm, n-C12:0) | 12dgr120 [extracellular space] ⇌ 12dgr120 [cytosol] | several | - | - | -
1,2 diacylglycerol transport via flipping (periplasm to cytoplasm, n-C14:0) | 12dgr140 [extracellular space] ⇌ 12dgr140 [cytosol] | several | - | - | -
1,2 diacylglycerol transport via flipping (periplasm to cytoplasm, n-C16:1) | 12dgr161 [extracellular space] ⇌ 12dgr161 [cytosol] | several | - | - | -
1,2 diacylglycerol transport via flipping (periplasm to cytoplasm, n-C18:0) | 12dgr180 [extracellular space] ⇌ 12dgr180 [cytosol] | several | - | - | -
1,2 diacylglycerol transport via flipping (periplasm to cytoplasm, n-C18:1) | 12dgr181 [extracellular space] ⇌ 12dgr181 [cytosol] | several | - | - | -
2-Acyl-sn-glycero-3-phosphoethanolamine (n-C12:0) transporter via facilitated diffusion | 2agpe120 [extracellular space] ⇌ 2agpe120 [cytosol] | several | - | - | -
2-Acyl-sn-glycero-3-phosphoethanolamine (n-C14:1) transporter via facilitated diffusion | 2agpe141 [extracellular space] ⇌ 2agpe141 [cytosol] | several | - | - | -
2-Acyl-sn-glycero-3-phosphoethanolamine (n-C16:0) transporter via facilitated diffusion | 2agpe160 [extracellular space] ⇌ 2agpe160 [cytosol] | several | - | - | -
2-Acyl-sn-glycero-3-phosphoethanolamine (n-C16:1) transporter via facilitated diffusion | 2agpe161 [extracellular space] ⇌ 2agpe161 [cytosol] | several | - | - | -
2-Acyl-sn-glycero-3-phosphoethanolamine (n-C18:0) transporter via facilitated diffusion | 2agpe180 [extracellular space] ⇌ 2agpe180 [cytosol] | several | - | - | -
2-Acyl-sn-glycero-3-phosphoglycerol (n-C14:1) transporter via facilitated diffusion | 2agpg141 [extracellular space] ⇌ 2agpg141 [cytosol] | several | - | - | -
4 hydroxyphenylacetate transport in via proton symport periplasm | 4hphac [extracellular space] + H+ [extracellular space] ⇌ 4hphac [cytosol] + H+ [cytosol] | several | - | - | -
5-Dehydro-D-gluconate transport via proton symport, reversible | 5dglcn [extracellular space] + H+ [extracellular space] ⇌ 5dglcn [cytosol] + H+ [cytosol] | several | - | - | -
Butyrate transport via proton symport, reversible | but [extracellular space] + H+ [extracellular space] ⇌ but [cytosol] + H+ [cytosol] | several | - | - | -
Butyrate transport via sodium symport | but [extracellular space] + Sodium [extracellular space] ⇌ but [cytosol] + Sodium [cytosol] | several | - | - | -
Benzoate transport in via proton symport | bz [extracellular space] + H+ [extracellular space] ⇌ bz [cytosol] + H+ [cytosol] | several | - | - | -
Calcium transport via ABC system | ATP [cytosol] + Calcium [extracellular space] + H2O [cytosol] ⇌ ADP [cytosol] + Calcium [cytosol] + H+ [cytosol] + Phosphate [cytosol] | several | 3.6.3, 3.6.3.8 | - | -
Choline transport via ABC system | ATP [cytosol] + chol [extracellular space] + H2O [cytosol] ⇌ ADP [cytosol] + chol [cytosol] + H+ [cytosol] + Phosphate [cytosol] | several | - | - | -
Choline transport via proton symport | chol [extracellular space] + H+ [extracellular space] ⇌ chol [cytosol] + H+ [cytosol] | several | - | - | -
D-arabinose transport via proton antiport | arab_D [cytosol] + H+ [extracellular space] ⇌ arab_D [extracellular space] + H+ [cytosol] | several | - | - | -
Ethanesulfonate transport via ABC system | ATP [cytosol] + ethso3 [extracellular space] + H2O [cytosol] ⇌ ADP [cytosol] + ethso3 [cytosol] + H+ [cytosol] + Phosphate [cytosol] | several | - | - | -
Iron (III) transport via ABC system (GTP) | Fe3+ [extracellular space] + GTP [cytosol] + H2O [cytosol] ⇌ Fe3+ [cytosol] + GDP [cytosol] + H+ [cytosol] + Phosphate [cytosol] | several | - | - | -
Enterochelin transport2 via ABC system periplasm | ATP [cytosol] + enter [cytosol] + H2O [cytosol] ⇌ ADP [cytosol] + enter [extracellular space] + H+ [cytosol] + Phosphate [cytosol] | several | - | - | -
Enterochelin transport (secretion) | enter [cytosol] + H+ [extracellular space] ⇌ H+ [cytosol] + enter [extracellular space] | several | - | - | -
D-galactose transport via ABC system | ATP [cytosol] + gal [extracellular space] + H2O [cytosol] ⇌ ADP [cytosol] + D-Galactose [cytosol] + H+ [cytosol] + Phosphate [cytosol] | several | 3.6.3.17 | - | -
Glycolate transport via proton symport, reversible | glyclt [extracellular space] + H+ [extracellular space] ⇌ Glycolate [cytosol] + H+ [cytosol] | several | - | - | -
Glycolate transport via sodium symport | glyclt [extracellular space] + Sodium [extracellular space] ⇌ Glycolate [cytosol] + Sodium [cytosol] | several | - | - | -
Glycine transport in via proton symport | Glycine [extracellular space] + H+ [extracellular space] ⇌ Glycine [cytosol] + H+ [cytosol] | several | - | - | -
Hexanoate transport via proton symport, reversible | H+ [extracellular space] + Hexanoate (n-C6:0) [extracellular space] ⇌ H+ [cytosol] + Hexanoate (n-C6:0) [cytosol] | several | - | - | -
Isocitrate transport in via proton symport | H+ [extracellular space] + icit [extracellular space] ⇌ H+ [cytosol] + Isocitrate [cytosol] | several | - | - | -
Isethionate transport via ABC system | ATP [cytosol] + H2O [cytosol] + isetac [extracellular space] ⇌ ADP [cytosol] + H+ [cytosol] + Isethionic acid [cytosol] + Phosphate [cytosol] | several | - | - | -
Lactose transport via proton aniport | H+ [extracellular space] + lcts [cytosol] ⇌ H+ [cytosol] + lcts [extracellular space] | several | - | - | -
Maltohexaose transport via ABC system | ATP [cytosol] + H2O [cytosol] + malthx [extracellular space] ⇌ ADP [cytosol] + H+ [cytosol] + Maltohexaose [cytosol] + Phosphate [cytosol] | several | - | - | -
Melibiose transport in via symport | H+ [extracellular space] + melib [extracellular space] ⇌ H+ [cytosol] + melib [cytosol] | several | - | - | -
Nitrate transport via ABC system | ATP [cytosol] + H2O [cytosol] + Nitrate [extracellular space] ⇌ ADP [cytosol] + H+ [cytosol] + Nitrate [cytosol] + Phosphate [cytosol] | several | 3.6.3.26 | - | -
Phenylacetic acid transport via sodium symport MSF | Sodium [extracellular space] + Phenylacetic acid [extracellular space] ⇌ Sodium [cytosol] + Phenylacetic acid [cytosol] | several | - | - | -
Phosphatidylethanolamine transport via ABC system (n-C12:0, periplasm) | ATP [cytosol] + H2O [cytosol] + pe120 [cytosol] ⇌ ADP [cytosol] + H+ [cytosol] + Phosphatidylethanolamine (didodecanoyl, n-C12:0) [extracellular space] + Phosphate [cytosol] | several | - | - | -
Phosphatidylethanolamine transport via ABC system (n-C14:0, periplasm) | ATP [cytosol] + H2O [cytosol] + pe140 [cytosol] ⇌ ADP [cytosol] + H+ [cytosol] + Phosphatidylethanolamine (ditetradecanoyl, n-C14:0) [extracellular space] + Phosphate [cytosol] | several | - | - | -
Phosphatidylethanolamine transport via ABC system (n-C14:1, periplasm) | ATP [cytosol] + H2O [cytosol] + pe141 [cytosol] ⇌ ADP [cytosol] + H+ [cytosol] + Phosphatidylethanolamine (ditetradec-7-enoyl, n-C14:1) [extracellular space] + Phosphate [cytosol] | several | - | - | -
Phosphatidylethanolamine transport via ABC system (n-C16:0, periplasm) | ATP [cytosol] + H2O [cytosol] + pe160 [cytosol] ⇌ ADP [cytosol] + H+ [cytosol] + Phosphatidylethanolamine (dihexadecanoyl, n-C16:0) [extracellular space] + Phosphate [cytosol] | several | - | - | -
Phosphatidylethanolamine transport via ABC system (n-C16:1, periplasm) | ATP [cytosol] + H2O [cytosol] + pe161 [cytosol] ⇌ ADP [cytosol] + H+ [cytosol] + Phosphatidylethanolamine (dihexadec-9enoyl, n-C16:1) [extracellular space] + Phosphate [cytosol] | several | - | - | -
Phosphatidylethanolamine transport via ABC system (n-C18:0, periplasm) | ATP [cytosol] + H2O [cytosol] + pe180 [cytosol] ⇌ ADP [cytosol] + H+ [cytosol] + Phosphatidylethanolamine (dioctadecanoyl, n-C18:0) [extracellular space] + Phosphate [cytosol] | several | - | - | -
Phosphatidylglycerol transport via ABC system (n-C12:0, periplasm) | ATP [cytosol] + H2O [cytosol] + pg120 [cytosol] ⇌ ADP [cytosol] + H+ [cytosol] + Phosphatidylglycerol (didodecanoyl, n-C12:0) [extracellular space] + Phosphate [cytosol] | several | - | - | -
Phosphatidylglycerol transport via ABC system (n-C14:0, periplasm) | ATP [cytosol] + H2O [cytosol] + pg140 [cytosol] ⇌ ADP [cytosol] + H+ [cytosol] + Phosphatidylglycerol (ditetradecanoyl, n-C14:0) [extracellular space] + Phosphate [cytosol] | several | - | - | -
Phosphatidylglycerol transport via ABC system (n-C14:1, periplasm) | ATP [cytosol] + H2O [cytosol] + pg141 [cytosol] ⇌ ADP [cytosol] + H+ [cytosol] + Phosphatidylglycerol (ditetradec-7-enoyl, n-C14:1) [extracellular space] + Phosphate [cytosol] | several | - | - | -
Phosphatidylglycerol transport via ABC system (n-C16:0, periplasm) | ATP [cytosol] + H2O [cytosol] + pg160 [cytosol] ⇌ ADP [cytosol] + H+ [cytosol] + Phosphatidylglycerol (dihexadecanoyl, n-C16:0) [extracellular space] + Phosphate [cytosol] | several | - | - | -
Phosphatidylglycerol transport via ABC system (n-C16:1, periplasm) | ATP [cytosol] + H2O [cytosol] + pg161 [cytosol] ⇌ ADP [cytosol] + H+ [cytosol] + Phosphatidylglycerol (dihexadec-9-enoyl, n-C16:1) [extracellular space] + Phosphate [cytosol] | several | - | - | -
Phosphatidylglycerol transport via ABC system (n-C18:0, periplasm) | ATP [cytosol] + H2O [cytosol] + pg180 [cytosol] ⇌ ADP [cytosol] + H+ [cytosol] + Phosphatidylglycerol (dioctadecanoyl, n-C18:0) [extracellular space] + Phosphate [cytosol] | several | - | - | -
Phosphatidylglycerol transport via ABC system (n-C18:1, periplasm) | ATP [cytosol] + H2O [cytosol] + pg181 [cytosol] ⇌ ADP [cytosol] + H+ [cytosol] + Phosphatidylglycerol (dioctadec-11-enoyl, n-C18:1) [extracellular space] + Phosphate [cytosol] | several | - | - | -
Phenol transport in via proton symport | H+ [extracellular space] + phenol [extracellular space] ⇌ H+ [cytosol] + phenol [cytosol] | several | - | - | -
Sulfite transport via ABC system | ATP [cytosol] + H2O [cytosol] + Sulfite [extracellular space] ⇌ ADP [cytosol] + H+ [cytosol] + Phosphate [cytosol] + Sulfite [cytosol] | several | - | - | -
Sulfoacetate transport via ABC system | ATP [cytosol] + H2O [cytosol] + sulfac [extracellular space] ⇌ ADP [cytosol] + H+ [cytosol] + Phosphate [cytosol] + sulfac [cytosol] | several | - | - | -
Vanillateproton symport transport | H+ [extracellular space] + vanlt [extracellular space] ⇌ H+ [cytosol] + vanlt [cytosol] | several | - | - | -
L-xylulose transport in via proton symport | 9.2e-05 prot_Q8NU35 [cytosol] + L-Xylulose [extracellular space] + H+ [extracellular space] ⇌ L-Xylulose [cytosol] + H+ [cytosol] | several | - | - | -
4-aminobutyrate transport in via proton symport | H+ [extracellular space] + 4-Aminobutanoate [extracellular space] ⇌ H+ [cytosol] + 4-Aminobutanoate [cytosol] | several | - | - | -
Citrate transport via succinate antiport | Succinate [cytosol] + Citrate [extracellular space] ⇌ Citrate [cytosol] + Succinate [extracellular space] | several | - | - | -
Citrate transport out via proton antiport | Citrate [cytosol] + H+ [extracellular space] ⇌ H+ [cytosol] + Citrate [extracellular space] | several | - | - | -
Succinate transport via proton symport (2 H) | 2 H+ [extracellular space] + Succinate [extracellular space] ⇌ 2 H+ [cytosol] + Succinate [cytosol] | several | - | - | -
Succintate transport via proton symport (3 H) | 3 H+ [extracellular space] + Succinate [extracellular space] ⇌ 3 H+ [cytosol] + Succinate [cytosol] | several | - | - | -
Succinate transport out via proton antiport | Succinate [cytosol] + H+ [extracellular space] ⇌ H+ [cytosol] + Succinate [extracellular space] | several | - | - | -
Glutathione export via ABC system (cytoplasm to periplasm) | ATP [cytosol] + H2O [cytosol] + Reduced glutathione [cytosol] ⇌ H+ [cytosol] + ADP [cytosol] + Phosphate [cytosol] + Reduced glutathione [extracellular space] | several | - | - | -
Reduced glutathione via ABC system | ATP [cytosol] + H2O [cytosol] + Reduced glutathione [extracellular space] ⇌ H+ [cytosol] + ADP [cytosol] + Phosphate [cytosol] + Reduced glutathione [cytosol] | several | - | - | -
L-lysine transport via ABC system | ATP [cytosol] + H2O [cytosol] + L-Lysine [extracellular space] ⇌ H+ [cytosol] + ADP [cytosol] + Phosphate [cytosol] + L-Lysine [cytosol] | several | 3.6.3.21 | - | -
L-lysine transport in via proton symport | H+ [extracellular space] + L-Lysine [extracellular space] ⇌ H+ [cytosol] + L-Lysine [cytosol] | several | - | - | -
L-lysine transport out via proton antiport (cytoplasm to periplasm) | H+ [extracellular space] + L-Lysine [cytosol] ⇌ H+ [cytosol] + L-Lysine [extracellular space] | several | - | - | -
L-arabinose transport via proton symport | H+ [extracellular space] + L-Arabinose [extracellular space] ⇌ H+ [cytosol] + L-Arabinose [cytosol] | several | - | - | -
L-arabinose transport via proton antiport | H+ [extracellular space] + L-Arabinose [cytosol] ⇌ H+ [cytosol] + L-Arabinose [extracellular space] | several | - | - | -
L-arabinose transport via ABC system | 0.000141 prot_Q8NTL8 [cytosol] + ATP [cytosol] + H2O [cytosol] + L-Arabinose [extracellular space] ⇌ H+ [cytosol] + ADP [cytosol] + Phosphate [cytosol] + L-Arabinose [cytosol] | several | 3.6.3.17 | - | -
L-cysteine export via ABC system (cytoplasm to periplasm) | ATP [cytosol] + H2O [cytosol] + L-Cysteine [cytosol] ⇌ H+ [cytosol] + ADP [cytosol] + Phosphate [cytosol] + L-Cysteine [extracellular space] | several | 3.6.3.21 | - | -
L-cysteine uptake via ABC system | ATP [cytosol] + H2O [cytosol] + L-Cysteine [extracellular space] ⇌ H+ [cytosol] + ADP [cytosol] + Phosphate [cytosol] + L-Cysteine [cytosol] | several | 3.6.3.21 | - | -
L-cysteine export via facilitated transport | L-Cysteine [cytosol] ⇌ L-Cysteine [extracellular space] | several | - | - | -
Indole transport via proton symport, irreversible | H+ [cytosol] + Indole [cytosol] ⇌ H+ [extracellular space] + Indole [extracellular space] | several | - | - | -
Indole transport via proton symport, reversible | H+ [extracellular space] + Indole [extracellular space] ⇌ H+ [cytosol] + Indole [cytosol] | several | - | - | -
INDOLEt2rpp_Rev | H+ [cytosol] + Indole [cytosol] ⇌ H+ [extracellular space] + Indole [extracellular space] | several | - | - | -
Spermidine transport via ABC system | ATP [cytosol] + H2O [cytosol] + Spermidine [extracellular space] ⇌ H+ [cytosol] + ADP [cytosol] + Phosphate [cytosol] + Spermidine [cytosol] | several | 3.6.3.31 | - | -
Spermidine transport out via proton antiport | H+ [extracellular space] + Spermidine [cytosol] ⇌ H+ [cytosol] + Spermidine [extracellular space] | several | - | - | -
L-threonine transport via ABC system | ATP [cytosol] + H2O [cytosol] + L-Threonine [extracellular space] ⇌ H+ [cytosol] + ADP [cytosol] + Phosphate [cytosol] + L-Threonine [cytosol] | several | - | - | -
L-threonine efflux transport via proton antiport | H+ [extracellular space] + L-Threonine [cytosol] ⇌ H+ [cytosol] + L-Threonine [extracellular space] | several | - | - | -
Iron (II) transport via ABC system (GTP) | Fe2+ [extracellular space] + GTP [cytosol] + H2O [cytosol] ⇌ Fe2+ [cytosol] + GDP [cytosol] + H+ [cytosol] + Phosphate [cytosol] | several | - | - | -
Iron(II) transport out via antiport | Fe2+ [cytosol] + H+ [extracellular space] + potassium [extracellular space] ⇌ Fe2+ [extracellular space] + H+ [cytosol] + potassium [cytosol] | several | - | - | -